2702.99 (emmamglass/bacterialvaginosis_interactions): Alanine, aspartate and glutamate metabolism
Organism: Gardnerella vaginalis
9 reactions and 13 genes.
The model file names no subsystems; reactions are grouped by the subsystem or pathway that their identifiers have in BiGG, VMH, KEGG or MetaCyc, so a group may be only a fragment of its pathway.
Identifiers like gvg:HMPREF0421_20588 are KEGG genes, often of other species, which seem to stand in for this genome's matching genes.

1. ARGSS, EC 6.3.4.5
   Citrulline + ATP + L-Aspartate => PPi + AMP + 2 H+ + L-Argininosuccinate  (cytosol)
   Genes: gvg:HMPREF0421_20588

2. 2-(Nomega-L-arginino)succinate arginine-lyase (fumarate-forming), EC 4.3.2.1
   L-Argininosuccinate <=> L-Arginine + Fumarate  (cytosol)
   Genes: gvh:HMPREF9231_0962

3. GOGAT, EC 1.4.1.13
   NADP + 2 L-Glutamate <=> 2-Oxoglutarate + NADPH + L-Glutamine + H+  (cytosol)
   Genes: dtu:Dtur_1068 or dps:DP0632

4. Glutamate Dehydrogenase 2, EC 1.4.1.3, 1.4.1.4
   H2O + NADP + L-Glutamate <=> NADPH + NH3 + 2-Oxoglutarate + H+  (cytosol)
   Genes: dtu:Dtur_1068 or dps:DP0632

5. 2-oxoglutarate-glutamate aminotransferase, EC 2.6.1.1
   L-Aspartate + 2-Oxoglutarate <=> Oxaloacetate + L-Glutamate  (cytosol)
   Genes: gvg:HMPREF0421_20325

6. Glutamate-Ammonia Ligase, EC 6.3.1.2
   ATP + NH3 + L-Glutamate => ADP + Phosphate + L-Glutamine + H+  (cytosol)
   Genes: gvg:HMPREF0421_20432 or gva:HMPREF0424_1112

7. GLUN, EC 3.5.1.2, 3.5.1.38, 6.3.5.4
   H2O + L-Glutamine => NH3 + L-Glutamate  (cytosol)
   Genes: gvh:HMPREF9231_0807 or gvg:HMPREF0421_20758 or haxi:HAALTHF_04080n

8. ALT, EC 2.6.1.2
   2-Oxoglutarate + L-Alanine <=> Pyruvate + L-Glutamate  (cytosol)
   Genes: gvg:HMPREF0421_20798 or gvh:HMPREF9231_0108

9. Glucosamine--Fructose-6-Phosphate Aminotransferase (Isomerizing), EC 2.6.1.16
   L-Glutamine + D-fructose-6-phosphate <=> L-Glutamate + D-Glucosamine phosphate  (cytosol)
   Genes: gvh:HMPREF9231_0647

Genes: dtu:Dtur_1068, dps:DP0632, gvg:HMPREF0421_20325, gvg:HMPREF0421_20432, gva:HMPREF0424_1112, gvh:HMPREF9231_0807, gvg:HMPREF0421_20758, haxi:HAALTHF_04080n, gvg:HMPREF0421_20798, gvh:HMPREF9231_0108, gvh:HMPREF9231_0647, gvh:HMPREF9231_0962, gvg:HMPREF0421_20588